Organism: Butyricimonas synergistica DSM 23225
Category: Metabolite Pathway / Metabolic
Propagated by homology from SMP0002084

Summary
Adenosine is first incorporated into the cytosol through either a nupG or a nupC transporter. Once in the cytosol, adenosine is degraded into adenine by reacting with a water and a adenosine nucleosidase, releasing a D-ribofuranose and a adenine. The adenine then reacts with a PRPP through a adenine phosphoribosyltransferase resulting in the release of a pyrophosphate and an AMP . The AMP in turn reacts with a water molecule through a AMP nucleosidase resulting in the release of a D-ribofuranose 5-phosphate and a adenine.

Pathway: Adenine and Adenosine Salvage III (SMP0646452, PW686797)